Pathway: Cyanoamino acid metabolism - Vibrio vulnificus YJ016
KEGG pathway vvy00460
Organism: Vibrio vulnificus YJ016 (Prokaryotes > Bacteria > other Gammaproteobacteria > Vibrio)
The steps and any description are KEGG's general ones. This genome's genes are matched to them by orthology.
Class: Metabolism > Metabolism of other amino acids

[Reactions]
* L-Asparagine => L-Aspartate. L-Asparagine + H2O <=> L-Aspartate + Ammonia (R00485, EC 3.5.1.1). Catalysed by L-asparaginase: VV1151; L-asparaginase / beta-aspartyl-peptidase: VV3040.
* Dhurrin => (S)-4-Hydroxymandelonitrile. Dhurrin + H2O <=> (S)-4-Hydroxymandelonitrile + beta-D-Glucose (R10035, EC 3.2.1.21). Catalysed by beta-glucosidase: VVA0145; beta-glucosidase: VVA0128.
* Glycine <=> L-Serine. 5,10-Methylenetetrahydrofolate + Glycine + H2O <=> Tetrahydrofolate + L-Serine (R00945, EC 2.1.2.1). Catalysed by glycine hydroxymethyltransferase: VVA0693, VV0898.
* Prunasin => Mandelonitrile. Prunasin + H2O <=> Mandelonitrile + D-Glucose (R02558, EC 3.2.1.21). Catalysed by beta-glucosidase: VVA0145; beta-glucosidase: VVA0128.
* Amygdalin => Prunasin. Prunasin + D-Glucose <=> Amygdalin + H2O (R02985, EC 3.2.1.21). Catalysed by beta-glucosidase: VVA0145; beta-glucosidase: VVA0128.
* Lotaustralin => (2R)-2-Hydroxy-2-methylbutanenitrile. Lotaustralin + H2O <=> (2R)-2-Hydroxy-2-methylbutanenitrile + beta-D-Glucose (R10039, EC 3.2.1.21). Catalysed by beta-glucosidase: VVA0145; beta-glucosidase: VVA0128.
* Linamarin => Acetone cyanohydrin. Linamarin + H2O <=> Acetone cyanohydrin + beta-D-Glucose (R10040, EC 3.2.1.21). Catalysed by beta-glucosidase: VVA0145; beta-glucosidase: VVA0128.
